AGORA2 Pseudomonas monteilii NBRC 103158: Transport, periplasmatic (part 1 of 2)
Organism: Pseudomonas monteilii NBRC 103158
356 reactions.
Reactions are grouped by the subsystem they have in other AGORA2 strains.

reaction | equation | compartment | EC | gene rule | PMID
1,5-Diaminopentane diffusion extracellular to periplasm | 1,5-Diaminopentane [extracellular] <=> 1,5-Diaminopentane [periplasm] | several | - | - | -
1,5-Diaminopentane (cadaverine) export, periplasmatic | 1,5-Diaminopentane [cytoplasm] => 1,5-Diaminopentane [periplasm] | several | - | - | -
meso-2,6-Diaminoheptanedioate diffusion extracellular to periplasm | meso-2,6-Diaminoheptanedioate [extracellular] <=> meso-2,6-Diaminoheptanedioate [periplasm] | several | - | - | -
meso-2,6-Diaminoheptanedioate transport via proton symport, reversible, periplasmatic | meso-2,6-Diaminoheptanedioate [periplasm] + proton [periplasm] <=> meso-2,6-Diaminoheptanedioate [cytoplasm] + proton [cytoplasm] | several | - | - | -
2-Hydroxyphenylacetate diffusion extracellular to periplasm | 2-Hydroxyphenylacetate [extracellular] <=> 2-Hydroxyphenylacetate [periplasm] | several | - | - | -
2-Hydroxyphenylacetate transport in via proton symport reversible, periplasmatic | 2-Hydroxyphenylacetate [periplasm] + proton [periplasm] <=> 2-Hydroxyphenylacetate [cytoplasm] + proton [cytoplasm] | several | - | - | -
L-dopa diffusion extracellular to periplasm | L-dopa [extracellular] <=> L-dopa [periplasm] | several | - | - | -
L-Dopa transport in via proton symport, periplasmatic | L-dopa [periplasm] + proton [periplasm] => L-dopa [cytoplasm] + proton [cytoplasm] | several | - | - | -
3-methyl-2-oxopentanoate diffusion extracellular to periplasm | 3-methyl-2-oxopentanoate [extracellular] <=> 3-methyl-2-oxopentanoate [periplasm] | several | - | - | -
3-Methyl-2-oxopentanoate transport via proton symport reversible, periplasmatic | 3-methyl-2-oxopentanoate [periplasm] + proton [periplasm] <=> 3-methyl-2-oxopentanoate [cytoplasm] + proton [cytoplasm] | several | - | - | -
4-Aminobutanoate diffusion extracellular to periplasm | 4-Aminobutanoate [extracellular] <=> 4-Aminobutanoate [periplasm] | several | - | - | -
Transport of 4-Aminobutyrate  via Proton Symport, Reversible, periplasmatic | 4-Aminobutanoate [periplasm] + proton [periplasm] <=> 4-Aminobutanoate [cytoplasm] + proton [cytoplasm] | several | - | - | -
4-Aminobenzoate diffusion extracellular to periplasm | 4-Aminobenzoate [extracellular] <=> 4-Aminobenzoate [periplasm] | several | - | - | -
4-aminobenzoic acid transport via proton symport, periplasmatic | 4-Aminobenzoate [periplasm] + proton [periplasm] => 4-Aminobenzoate [cytoplasm] + proton [cytoplasm] | several | - | - | -
4-hydroxyphenylacetate diffusion extracellular to periplasm | 4-hydroxyphenylacetate [extracellular] <=> 4-hydroxyphenylacetate [periplasm] | several | - | - | -
hydroxyphenylacetate transport in via proton symporter, periplasmatic | 4-hydroxyphenylacetate [periplasm] + proton [periplasm] <=> 4-hydroxyphenylacetate [cytoplasm] + proton [cytoplasm] | several | - | - | -
5-hydroxy-L-tryptophan diffusion extracellular to periplasm | 5-hydroxy-L-tryptophan [extracellular] <=> 5-hydroxy-L-tryptophan [periplasm] | several | - | - | -
L-Dopa transport in via proton symport, periplasmatic | 5-hydroxy-L-tryptophan [periplasm] + proton [periplasm] => 5-hydroxy-L-tryptophan [cytoplasm] + proton [cytoplasm] | several | - | - | -
acetoacetate diffusion extracellular to periplasm | Acetoacetate [extracellular] <=> Acetoacetate [periplasm] | several | - | - | -
Acetoacetate Transport via Proton Symport, periplasmatic | Acetoacetate [periplasm] + proton [periplasm] <=> Acetoacetate [cytoplasm] + proton [cytoplasm] | several | - | - | -
acetaldehyde diffusion extracellular to periplasm | Acetaldehyde [extracellular] <=> Acetaldehyde [periplasm] | several | - | - | -
Acetaldehyde Reversible Transport, periplasmatic | Acetaldehyde [periplasm] <=> Acetaldehyde [cytoplasm] | several | - | - | -
N-acetyl-D-glucosamine diffusion extracellular to periplasm | N-acetyl-D-glucosamine [extracellular] <=> N-acetyl-D-glucosamine [periplasm] | several | - | - | -
N-Acetyl-D-glucosamine transport via PEP:Pyr PTS, periplasmatic | N-acetyl-D-glucosamine [periplasm] + Phosphoenolpyruvate [cytoplasm] => N-acetyl-D-glucosamine 6-phosphate(2-) [cytoplasm] + Pyruvate [cytoplasm] | several | - | - | -
Transport of Pyruvate Reversible via Proton Symport, periplasmatic | proton [periplasm] + Pyruvate [periplasm] <=> proton [cytoplasm] + Pyruvate [cytoplasm] | several | - | - | -
acetate diffusion extracellular to periplasm | Acetate [extracellular] <=> Acetate [periplasm] | several | - | - | -
acetate transporter, periplasmatic | Acetate [periplasm] <=> Acetate [cytoplasm] | several | - | - | -
Adenosylcobalamin diffusion extracellular to periplasm | Adenosylcobalamin [extracellular] <=> Adenosylcobalamin [periplasm] | several | - | - | -
Adenosylcobalamin transport via ABC system, periplasmatic | Adenosylcobalamin [periplasm] + ATP [cytoplasm] + Water [cytoplasm] => Adenosylcobalamin [cytoplasm] + ADP [cytoplasm] + proton [cytoplasm] + hydrogenphosphate [cytoplasm] | several | - | - | -
L-alanyl-L-aspartate diffusion extracellular to periplasm | L-alanyl-L-aspartate [extracellular] <=> L-alanyl-L-aspartate [periplasm] | several | - | - | -
L-alanyl-L-aspartate transport via ABC system, periplasmatic | L-alanyl-L-aspartate [periplasm] + ATP [cytoplasm] + Water [cytoplasm] => ADP [cytoplasm] + L-alanyl-L-aspartate [cytoplasm] + proton [cytoplasm] + hydrogenphosphate [cytoplasm] | several | - | - | -
L-alanyl-L-glutamine diffusion extracellular to periplasm | L-alanyl-L-glutamine [extracellular] <=> L-alanyl-L-glutamine [periplasm] | several | - | - | -
L-alanyl-L-glutamine transport via ABC system, periplasmatic | L-alanyl-L-glutamine [periplasm] + ATP [cytoplasm] + Water [cytoplasm] => ADP [cytoplasm] + L-alanyl-L-glutamine [cytoplasm] + proton [cytoplasm] + hydrogenphosphate [cytoplasm] | several | - | - | -
L-alanyl-L-glutamate diffusion extracellular to periplasm | L-alanyl-L-glutamate [extracellular] <=> L-alanyl-L-glutamate [periplasm] | several | - | - | -
L-alanyl-L-glutamate transport via ABC system, periplasmatic | L-alanyl-L-glutamate [periplasm] + ATP [cytoplasm] + Water [cytoplasm] => ADP [cytoplasm] + L-alanyl-L-glutamate [cytoplasm] + proton [cytoplasm] + hydrogenphosphate [cytoplasm] | several | - | - | -
L-alanylglycine diffusion extracellular to periplasm | L-alanylglycine [extracellular] <=> L-alanylglycine [periplasm] | several | - | - | -
L-alanylglycine transport via ABC system, periplasmatic | L-alanylglycine [periplasm] + ATP [cytoplasm] + Water [cytoplasm] => ADP [cytoplasm] + L-alanylglycine [cytoplasm] + proton [cytoplasm] + hydrogenphosphate [cytoplasm] | several | - | - | -
L-alanyl-L-histidine diffusion extracellular to periplasm | L-alanyl-L-histidine [extracellular] <=> L-alanyl-L-histidine [periplasm] | several | - | - | -
L-alanyl-L-histidine transport via ABC system, periplasmatic | L-alanyl-L-histidine [periplasm] + ATP [cytoplasm] + Water [cytoplasm] => ADP [cytoplasm] + L-alanyl-L-histidine [cytoplasm] + proton [cytoplasm] + hydrogenphosphate [cytoplasm] | several | - | - | -
L-alanyl-L-leucine diffusion extracellular to periplasm | L-alanyl-L-leucine [extracellular] <=> L-alanyl-L-leucine [periplasm] | several | - | - | -
L-alanyl-L-leucine transport via ABC system, periplasmatic | L-alanyl-L-leucine [periplasm] + ATP [cytoplasm] + Water [cytoplasm] => ADP [cytoplasm] + L-alanyl-L-leucine [cytoplasm] + proton [cytoplasm] + hydrogenphosphate [cytoplasm] | several | - | - | -
L-alanyl-L-threonine diffusion extracellular to periplasm | L-alanyl-L-threonine [extracellular] <=> L-alanyl-L-threonine [periplasm] | several | - | - | -
L-alanyl-L-threonine transport via ABC system, periplasmatic | L-alanyl-L-threonine [periplasm] + ATP [cytoplasm] + Water [cytoplasm] => ADP [cytoplasm] + L-alanyl-L-threonine [cytoplasm] + proton [cytoplasm] + hydrogenphosphate [cytoplasm] | several | - | - | -
D-alanine diffusion extracellular to periplasm | D-alanine [extracellular] <=> D-alanine [periplasm] | several | - | - | -
D-Alanine Transport via Proton Symport, periplasmatic | D-alanine [periplasm] + proton [periplasm] <=> D-alanine [cytoplasm] + proton [cytoplasm] | several | - | - | -
L-alanine diffusion extracellular to periplasm | L-alanine [extracellular] <=> L-alanine [periplasm] | several | - | - | -
L-Alanine Reversible Transport via Proton Symport, periplasmatic | L-alanine [periplasm] + proton [periplasm] <=> L-alanine [cytoplasm] + proton [cytoplasm] | several | - | - | -
Allantoin diffusion extracellular to periplasm | Allantoin [extracellular] <=> Allantoin [periplasm] | several | - | - | -
Allatoin transport in via proton symport, periplasmatic | Allantoin [periplasm] + proton [periplasm] <=> Allantoin [cytoplasm] + proton [cytoplasm] | several | - | - | -
L-arabinose diffusion extracellular to periplasm | L-arabinose [extracellular] <=> L-arabinose [periplasm] | several | - | - | -
L-arabinose transport via ABC system, periplasmatic | L-arabinose [periplasm] + ATP [cytoplasm] + Water [cytoplasm] => ADP [cytoplasm] + L-arabinose [cytoplasm] + proton [cytoplasm] + hydrogenphosphate [cytoplasm] | several | 3.6.3.17 | - | -
Arbutin diffusion extracellular to periplasm | Arbutin [extracellular] <=> Arbutin [periplasm] | several | - | - | -
arbutin transport via PEP:Pyr PTS, periplasmatic | Arbutin [periplasm] + Phosphoenolpyruvate [cytoplasm] => Arbutin 6-phosphate [cytoplasm] + Pyruvate [cytoplasm] | several | - | - | -
L-arginine diffusion extracellular to periplasm | L-arginine [extracellular] <=> L-arginine [periplasm] | several | - | - | -
L-arginine transport via ABC system, periplasmatic | L-arginine [periplasm] + ATP [cytoplasm] + Water [cytoplasm] => ADP [cytoplasm] + L-arginine [cytoplasm] + proton [cytoplasm] + hydrogenphosphate [cytoplasm] | several | 3.6.3.21 | - | -
Y+Lat2 Utilized Transport, periplasmatic | L-arginine [periplasm] + Ornithine [cytoplasm] <=> L-arginine [cytoplasm] + Ornithine [periplasm] | several | - | - | -
ornithine transport via ABC system, periplasmatic | ATP [cytoplasm] + Water [cytoplasm] + Ornithine [periplasm] => ADP [cytoplasm] + proton [cytoplasm] + Ornithine [cytoplasm] + hydrogenphosphate [cytoplasm] | several | 3.6.3.21 | - | -
orntithine reversible transport in via proton symport, periplasmatic | proton [periplasm] + Ornithine [periplasm] <=> proton [cytoplasm] + Ornithine [cytoplasm] | several | - | - | -
Ornithine diffusion extracellular to periplasm | Ornithine [extracellular] <=> Ornithine [periplasm] | several | - | - | -
L arginine transport in via proton symport, periplasmatic | L-arginine [periplasm] + proton [periplasm] => L-arginine [cytoplasm] + proton [cytoplasm] | several | - | - | -
Arsenobetaine diffusion extracellular to periplasm | Arsenobetaine [extracellular] <=> Arsenobetaine [periplasm] | several | - | - | -
arsenobetaine transport in via proton symport, periplasmatic | Arsenobetaine [periplasm] + proton [periplasm] <=> Arsenobetaine [cytoplasm] + proton [cytoplasm] | several | - | - | -
L-asparagine diffusion extracellular to periplasm | L-asparagine [extracellular] <=> L-asparagine [periplasm] | several | - | - | -
L-asparagine reversible transport via proton symport, periplasmatic | L-asparagine [periplasm] + proton [periplasm] <=> L-asparagine [cytoplasm] + proton [cytoplasm] | several | - | - | -
arsenite diffusion extracellular to periplasm | arsenite [extracellular] <=> arsenite [periplasm] | several | - | - | -
arsenite transport via diffusion, periplasmatic | arsenite [periplasm] <=> arsenite [cytoplasm] | several | - | - | -
arsenate diffusion extracellular to periplasm | arsenate [extracellular] <=> arsenate [periplasm] | several | - | - | -
Arsenate transport via permease, periplasmatic | arsenate [periplasm] <=> arsenate [cytoplasm] | several | - | - | -
L-aspartate diffusion extracellular to periplasm | L-aspartate [extracellular] <=> L-aspartate [periplasm] | several | - | - | -
L-aspartate transport via ABC system, periplasmatic | L-aspartate [periplasm] + ATP [cytoplasm] + Water [cytoplasm] => ADP [cytoplasm] + L-aspartate [cytoplasm] + proton [cytoplasm] + hydrogenphosphate [cytoplasm] | several | 3.6.3.21 | - | -
L-aspartate reversible transport via proton symport, periplasmatic | L-aspartate [periplasm] + proton [periplasm] <=> L-aspartate [cytoplasm] + proton [cytoplasm] | several | - | - | -
Aspartate transport via proton symport (2 H) irreversible, periplasmatic | L-aspartate [periplasm] + 2 proton [periplasm] => L-aspartate [cytoplasm] + 2 proton [cytoplasm] | several | - | - | -
(R)-3-hydroxybutyrate diffusion extracellular to periplasm | (R)-3-hydroxybutyrate [extracellular] <=> (R)-3-hydroxybutyrate [periplasm] | several | - | - | -
Transport of (R)-3-hydroxybutanoate [extraorganism-cytosol](passive), periplasmatic | (R)-3-hydroxybutyrate [periplasm] <=> (R)-3-hydroxybutyrate [cytoplasm] | several | - | - | -
butanesulfonate diffusion extracellular to periplasm | butanesulfonate [extracellular] <=> butanesulfonate [periplasm] | several | - | - | -
butanesulfonate transport via ABC system, periplasmatic | ATP [cytoplasm] + butanesulfonate [periplasm] + Water [cytoplasm] => ADP [cytoplasm] + butanesulfonate [cytoplasm] + proton [cytoplasm] + hydrogenphosphate [cytoplasm] | several | - | - | -
butyrate diffusion extracellular to periplasm | Butyrate [extracellular] <=> Butyrate [periplasm] | several | - | - | -
Butyrate transport via proton symport, periplasmatic | Butyrate [periplasm] + proton [periplasm] => Butyrate [cytoplasm] + proton [cytoplasm] | several | - | - | -
Benzamide transport via proton symport, periplasm | Benzamide [periplasm] + proton [periplasm] <=> Benzamide [cytoplasm] + proton [cytoplasm] | several | - | - | -
beta-glucuronidase reaction product export Benzoate, periplasmatic | benzoate [cytoplasm] => benzoate [periplasm] | several | - | - | -
benzoate diffusion extracellular to periplasm | benzoate [extracellular] <=> benzoate [periplasm] | several | - | - | -
calcium(2+) diffusion extracellular to periplasm | calcium(2+) [extracellular] <=> calcium(2+) [periplasm] | several | 3.6.3.8 | - | -
Calcium transport via proton antiport, irreversible, periplasmatic | calcium(2+) [periplasm] + proton [cytoplasm] => calcium(2+) [cytoplasm] + proton [periplasm] | several | - | - | -
Cob(I)alamin diffusion extracellular to periplasm | Cob(I)alamin [extracellular] <=> Cob(I)alamin [periplasm] | several | - | - | -
Cob(1)alamin transport via ABC system, periplasmatic | ATP [cytoplasm] + Cob(I)alamin [periplasm] + Water [cytoplasm] => ADP [cytoplasm] + Cob(I)alamin [cytoplasm] + proton [cytoplasm] + hydrogenphosphate [cytoplasm] | several | 3.6.3.33 | - | -
Cob(II)alamin diffusion extracellular to periplasm | Cob(II)alamin [extracellular] <=> Cob(II)alamin [periplasm] | several | - | - | -
Cob(II)alamin transport via ABC system, periplasmatic | ATP [cytoplasm] + Cob(II)alamin [periplasm] + Water [cytoplasm] => ADP [cytoplasm] + Cob(II)alamin [cytoplasm] + proton [cytoplasm] + hydrogenphosphate [cytoplasm] | several | - | - | -
cadmium transport out via ABC system, periplasmatic | ATP [cytoplasm] + Cadmium [cytoplasm] + Water [cytoplasm] => ADP [cytoplasm] + Cadmium [periplasm] + proton [cytoplasm] + hydrogenphosphate [cytoplasm] | several | - | - | -
cadmium transport out via antiport, reversible, periplasmatic | Cadmium [cytoplasm] + proton [periplasm] + potassium [periplasm] <=> Cadmium [periplasm] + proton [cytoplasm] + potassium [cytoplasm] | several | - | - | -
Cadmium diffusion extracellular to periplasm | Cadmium [extracellular] <=> Cadmium [periplasm] | several | - | - | -
potassium transport via uniport reversible (facilitated diffusion), periplasmatic | potassium [periplasm] <=> potassium [cytoplasm] | several | - | - | -
potassium proton antiporter irreversible, periplasmatic | proton [periplasm] + potassium [cytoplasm] => proton [cytoplasm] + potassium [periplasm] | several | - | - | -
potassium diffusion extracellular to periplasm | potassium [extracellular] <=> potassium [periplasm] | several | - | - | -
ZN2t4, periplasmatic | proton [periplasm] + potassium [periplasm] + Zinc [cytoplasm] <=> proton [cytoplasm] + potassium [cytoplasm] + Zinc [periplasm] | several | - | - | -
Zinc diffusion extracellular to periplasm | Zinc [extracellular] <=> Zinc [periplasm] | several | - | - | -
zinc transport via ABC system, periplasmatic | ATP [cytoplasm] + Water [cytoplasm] + Zinc [periplasm] => ADP [cytoplasm] + proton [cytoplasm] + hydrogenphosphate [cytoplasm] + Zinc [cytoplasm] | several | 3.6.3.5 | - | -
L-cysteinylglycine diffusion extracellular to periplasm | L-cysteinylglycine [extracellular] <=> L-cysteinylglycine [periplasm] | several | - | - | -
L-cysteinylglycine transport via ABC system, periplasmatic | ATP [cytoplasm] + L-cysteinylglycine [periplasm] + Water [cytoplasm] => ADP [cytoplasm] + L-cysteinylglycine [cytoplasm] + proton [cytoplasm] + hydrogenphosphate [cytoplasm] | several | - | - | -
Choline diffusion extracellular to periplasm | Choline [extracellular] <=> Choline [periplasm] | several | - | - | -
choline transport via proton symport, reversible, periplasmatic | Choline [periplasm] + proton [periplasm] <=> Choline [cytoplasm] + proton [cytoplasm] | several | - | - | -
Citrate diffusion extracellular to periplasm | Citrate [extracellular] <=> Citrate [periplasm] | several | - | - | -
citrate transport in via proton symport, periplasmatic | Citrate [periplasm] + proton [periplasm] => Citrate [cytoplasm] + proton [cytoplasm] | several | - | - | -
Chloride diffusion extracellular to periplasm | Chloride [extracellular] <=> Chloride [periplasm] | several | - | - | -
Major Facilitator(MFS) TCDB:2.A.1.14.6, periplasmatic | Chloride [periplasm] <=> Chloride [cytoplasm] | several | - | - | -
carbon dioxide diffusion extracellular to periplasm | Carbon dioxide [extracellular] <=> Carbon dioxide [periplasm] | several | - | - | -
CO2 Transporter via Diffusion, periplasmatic | Carbon dioxide [periplasm] <=> Carbon dioxide [cytoplasm] | several | - | - | -
Co2+ diffusion extracellular to periplasm | Co2+ [extracellular] <=> Co2+ [periplasm] | several | - | - | -
cobalt transport in/out via permease (no H+), periplasmatic | Co2+ [cytoplasm] <=> Co2+ [periplasm] | several | - | - | -
cytosine diffusion extracellular to periplasm | cytosine [extracellular] <=> cytosine [periplasm] | several | - | - | -
cytosine transport in via proton symport, periplasmatic | cytosine [periplasm] + proton [periplasm] => cytosine [cytoplasm] + proton [cytoplasm] | several | - | - | -
Cu2+ diffusion extracellular to periplasm | Cu2+ [extracellular] <=> Cu2+ [periplasm] | several | - | - | -
Copper transport via ABC system, periplasmatic | ATP [cytoplasm] + Cu2+ [periplasm] + Water [cytoplasm] => ADP [cytoplasm] + Cu2+ [cytoplasm] + proton [cytoplasm] + hydrogenphosphate [cytoplasm] | several | - | - | -
Copper export via ATPase, periplasmatic | ATP [cytoplasm] + Cu2+ [cytoplasm] + Water [cytoplasm] => ADP [cytoplasm] + Cu2+ [periplasm] + proton [cytoplasm] + hydrogenphosphate [cytoplasm] | several | - | - | -
Cyanate diffusion extracellular to periplasm | Cyanate [extracellular] <=> Cyanate [periplasm] | several | - | - | -
Cyanate transport via proton symport, periplasmatic | Cyanate [periplasm] + proton [periplasm] => Cyanate [cytoplasm] + proton [cytoplasm] | several | - | - | -
2,3-dihydroxicinnamic acid diffusion extracellular to periplasm | 2,3-dihydroxicinnamic acid [extracellular] <=> 2,3-dihydroxicinnamic acid [periplasm] | several | - | - | -
2,3-dihydroxicinnamic acid transport in via proton symport reversible, periplasmatic | 2,3-dihydroxicinnamic acid [periplasm] + proton [periplasm] <=> 2,3-dihydroxicinnamic acid [cytoplasm] + proton [cytoplasm] | several | - | - | -
3-(2,3-Dihydroxyphenyl)propanoate diffusion extracellular to periplasm | 3-(2,3-Dihydroxyphenyl)propanoate [extracellular] <=> 3-(2,3-Dihydroxyphenyl)propanoate [periplasm] | several | - | - | -
3-(2,3-Dihydroxyphenyl)propanoate transport in via proton symport reversible, periplasmatic | 3-(2,3-Dihydroxyphenyl)propanoate [periplasm] + proton [periplasm] <=> 3-(2,3-Dihydroxyphenyl)propanoate [cytoplasm] + proton [cytoplasm] | several | - | - | -
Dopamine transport out via proton symport, periplasmatic | Dopamine [cytoplasm] + proton [cytoplasm] => Dopamine [periplasm] + proton [periplasm] | several | - | - | -
Dopamine diffusion extracellular to periplasm | Dopamine [extracellular] <=> Dopamine [periplasm] | several | - | - | -
2-deoxy-D-ribose diffusion extracellular to periplasm | 2-deoxy-D-ribose [extracellular] <=> 2-deoxy-D-ribose [periplasm] | several | - | - | -
Deoxyribose transport via ABC system, periplasmatic | ATP [cytoplasm] + 2-deoxy-D-ribose [periplasm] + Water [cytoplasm] => ADP [cytoplasm] + 2-deoxy-D-ribose [cytoplasm] + proton [cytoplasm] + hydrogenphosphate [cytoplasm] | several | - | - | -
etha[c] diffusion extracellular to periplasm | Ethanolamine [extracellular] <=> Ethanolamine [periplasm] | several | - | - | -
Ethanolamine transport in via proton symport, periplasmatic | Ethanolamine [periplasm] + proton [periplasm] => Ethanolamine [cytoplasm] + proton [cytoplasm] | several | - | - | -
ethanesulfonate diffusion extracellular to periplasm | ethanesulfonate [extracellular] <=> ethanesulfonate [periplasm] | several | - | - | -
ethanesulfonate transport via ABC system, periplasmatic | ATP [cytoplasm] + ethanesulfonate [periplasm] + Water [cytoplasm] => ADP [cytoplasm] + ethanesulfonate [cytoplasm] + proton [cytoplasm] + hydrogenphosphate [cytoplasm] | several | - | - | -
ethanol diffusion extracellular to periplasm | Ethanol [extracellular] <=> Ethanol [periplasm] | several | - | - | -
ethanol reversible transport via proton symport, periplasmatic | Ethanol [periplasm] + proton [periplasm] <=> Ethanol [cytoplasm] + proton [cytoplasm] | several | - | - | -
Fe3+ diffusion extracellular to periplasm | Fe3+ [extracellular] <=> Fe3+ [periplasm] | several | - | - | -
iron (III) transport via ABC system, periplasmatic | ATP [cytoplasm] + Fe3+ [periplasm] + Water [cytoplasm] => ADP [cytoplasm] + Fe3+ [cytoplasm] + proton [cytoplasm] + hydrogenphosphate [cytoplasm] | several | 3.6.3.30 | - | -
D-Fructose diffusion extracellular to periplasm | D-Fructose [extracellular] <=> D-Fructose [periplasm] | several | - | - | -
D-fructose transport via PEP:Pyr PTS, periplasmatic | D-Fructose [periplasm] + Phosphoenolpyruvate [cytoplasm] => D-Fructose 1-phosphate [cytoplasm] + Pyruvate [cytoplasm] | several | - | - | -
Fumarate diffusion extracellular to periplasm | Fumarate [extracellular] <=> Fumarate [periplasm] | several | - | - | -
Fumarate transport via proton symport (2 H), periplasmatic | Fumarate [periplasm] + 2 proton [periplasm] => Fumarate [cytoplasm] + 2 proton [cytoplasm] | several | - | - | -
Fumarate transport via diffusion, periplasmatic | Fumarate [cytoplasm] <=> Fumarate [periplasm] | several | - | - | -
D-Galactarate diffusion extracellular to periplasm | D-Galactarate [extracellular] <=> D-Galactarate [periplasm] | several | - | - | -
galactarate transport in via proton symport, periplasmatic | D-Galactarate [periplasm] + proton [periplasm] <=> D-Galactarate [cytoplasm] + proton [cytoplasm] | several | - | - | -
galactitol diffusion extracellular to periplasm | galactitol [extracellular] <=> galactitol [periplasm] | several | - | - | -
Galactitol transport via PEP:Pyr PTS, periplasmatic | galactitol [periplasm] + Phosphoenolpyruvate [cytoplasm] => Galactitol 1-phosphate [cytoplasm] + Pyruvate [cytoplasm] | several | - | - | -
galacturonate transport in via proton symport, periplasmatic | D-Galacturonate [cytoplasm] + proton [cytoplasm] <=> D-Galacturonate [periplasm] + proton [periplasm] | several | - | - | -
D-Galacturonate diffusion extracellular to periplasm | D-Galacturonate [extracellular] <=> D-Galacturonate [periplasm] | several | - | - | -
D-Glucosamine diffusion extracellular to periplasm | D-Glucosamine [extracellular] <=> D-Glucosamine [periplasm] | several | - | - | -
D-glucosamine transport via PEP:Pyr PTS, periplasmatic | D-Glucosamine [periplasm] + Phosphoenolpyruvate [cytoplasm] => D-Glucosamine 6-phosphate [cytoplasm] + Pyruvate [cytoplasm] | several | - | - | -
D-gluconate diffusion extracellular to periplasm | D-gluconate [extracellular] <=> D-gluconate [periplasm] | several | - | - | -
D-gluconate transport via proton symport, reversible, periplasmatic | D-gluconate [periplasm] + proton [periplasm] <=> D-gluconate [cytoplasm] + proton [cytoplasm] | several | - | - | -
D-glucarate(2-) diffusion extracellular to periplasm | D-glucarate(2-) [extracellular] <=> D-glucarate(2-) [periplasm] | several | - | - | -
glucarate transport in via proton symport, periplasmatic | D-glucarate(2-) [periplasm] + proton [periplasm] <=> D-glucarate(2-) [cytoplasm] + proton [cytoplasm] | several | - | - | -
D-glucuronate diffusion extracellular to periplasm | D-glucuronate [extracellular] <=> D-glucuronate [periplasm] | several | - | - | -
glucuronate transport in via proton symport, periplasmatic | D-glucuronate [periplasm] + proton [periplasm] <=> D-glucuronate [cytoplasm] + proton [cytoplasm] | several | - | - | -
D-glucose diffusion extracellular to periplasm | D-glucose [extracellular] <=> D-glucose [periplasm] | several | - | - | -
D-glucose transport via ABC system, periplasmatic | ATP [cytoplasm] + D-glucose [periplasm] + Water [cytoplasm] => ADP [cytoplasm] + D-glucose [cytoplasm] + proton [cytoplasm] + hydrogenphosphate [cytoplasm] | several | 3.6.3.17 | - | -
D-glucose transport via PEP:Pyr PTS, periplasmatic | D-glucose [periplasm] + Phosphoenolpyruvate [cytoplasm] => D-Glucose 6-phosphate [cytoplasm] + Pyruvate [cytoplasm] | several | - | - | -
L-glutamate diffusion extracellular to periplasm | L-glutamate [extracellular] <=> L-glutamate [periplasm] | several | - | - | -
L-glutamate transport via ABC system, periplasmatic | ATP [cytoplasm] + L-glutamate [periplasm] + Water [cytoplasm] => ADP [cytoplasm] + L-glutamate [cytoplasm] + proton [cytoplasm] + hydrogenphosphate [cytoplasm] | several | 3.6.3.21 | - | -
L-glutamate transport via proton symport, reversible, periplasmatic | L-glutamate [periplasm] + proton [periplasm] <=> L-glutamate [cytoplasm] + proton [cytoplasm] | several | - | - | -
Major Facilitator (Mfs) Tcdb:2.A.18.6.3, periplasmatic | L-glutamate [periplasm] + Sodium [periplasm] => L-glutamate [cytoplasm] + Sodium [cytoplasm] | several | - | - | -
Glycyl-L-asparagine diffusion extracellular to periplasm | Glycyl-L-asparagine [extracellular] <=> Glycyl-L-asparagine [periplasm] | several | - | - | -
Glycyl-L-asparagine transport via ABC system, periplasmatic | ATP [cytoplasm] + Glycyl-L-asparagine [periplasm] + Water [cytoplasm] => ADP [cytoplasm] + Glycyl-L-asparagine [cytoplasm] + proton [cytoplasm] + hydrogenphosphate [cytoplasm] | several | - | - | -
Glycyl-L-aspartate diffusion extracellular to periplasm | Glycyl-L-aspartate [extracellular] <=> Glycyl-L-aspartate [periplasm] | several | - | - | -
Glycyl-L-aspartate transport via ABC system, periplasmatic | ATP [cytoplasm] + Glycyl-L-aspartate [periplasm] + Water [cytoplasm] => ADP [cytoplasm] + Glycyl-L-aspartate [cytoplasm] + proton [cytoplasm] + hydrogenphosphate [cytoplasm] | several | - | - | -
glycine betaine diffusion extracellular to periplasm | glycine betaine [extracellular] <=> glycine betaine [periplasm] | several | - | - | -
Glycine betaine transport via ABC system, periplasmatic | ATP [cytoplasm] + glycine betaine [periplasm] + Water [cytoplasm] => ADP [cytoplasm] + glycine betaine [cytoplasm] + proton [cytoplasm] + hydrogenphosphate [cytoplasm] | several | - | - | -
Glycine betaine transport via proton symport, reversible, periplasmatic | glycine betaine [periplasm] + proton [periplasm] <=> glycine betaine [cytoplasm] + proton [cytoplasm] | several | - | - | -
Glycerol 3-phosphate diffusion extracellular to periplasm | Glycerol 3-phosphate [extracellular] <=> Glycerol 3-phosphate [periplasm] | several | - | - | -
sn-Glycerol 3-phosphate transport via ABC system, periplasmatic | ATP [cytoplasm] + Glycerol 3-phosphate [periplasm] + Water [cytoplasm] => ADP [cytoplasm] + Glycerol 3-phosphate [cytoplasm] + proton [cytoplasm] + hydrogenphosphate [cytoplasm] | several | 3.6.3.20 | - | -
glycerol-3-phosphate transport in via proton symport, periplasmatic | Glycerol 3-phosphate [periplasm] + proton [periplasm] <=> Glycerol 3-phosphate [cytoplasm] + proton [cytoplasm] | several | - | - | -
Gly-Cys diffusion extracellular to periplasm | Gly-Cys [extracellular] <=> Gly-Cys [periplasm] | several | - | - | -
Gly-Cys ABC transporter, periplasmatic | ATP [cytoplasm] + Gly-Cys [periplasm] + Water [cytoplasm] => ADP [cytoplasm] + Gly-Cys [cytoplasm] + proton [cytoplasm] + hydrogenphosphate [cytoplasm] | several | - | - | -
Glycerol diffusion extracellular to periplasm | Glycerol [extracellular] <=> Glycerol [periplasm] | several | - | - | -
Glycerol Transport via Channel, periplasmatic | Glycerol [cytoplasm] <=> Glycerol [periplasm] | several | - | - | -
Glycyl-L-glutamine diffusion extracellular to periplasm | Glycyl-L-glutamine [extracellular] <=> Glycyl-L-glutamine [periplasm] | several | - | - | -
Glycyl-L-glutamine transport via ABC system, periplasmatic | ATP [cytoplasm] + Glycyl-L-glutamine [periplasm] + Water [cytoplasm] => ADP [cytoplasm] + Glycyl-L-glutamine [cytoplasm] + proton [cytoplasm] + hydrogenphosphate [cytoplasm] | several | - | - | -
Glycyl-L-glutamate diffusion extracellular to periplasm | Glycyl-L-glutamate [extracellular] <=> Glycyl-L-glutamate [periplasm] | several | - | - | -
Glycyl-L-glutamate transport via ABC system, periplasmatic | ATP [cytoplasm] + Glycyl-L-glutamate [periplasm] + Water [cytoplasm] => ADP [cytoplasm] + Glycyl-L-glutamate [cytoplasm] + proton [cytoplasm] + hydrogenphosphate [cytoplasm] | several | - | - | -
Glycylleucine diffusion extracellular to periplasm | Glycylleucine [extracellular] <=> Glycylleucine [periplasm] | several | - | - | -